Cardiolipin Biosynthesis CL(i-13:0/18:2(9Z,11Z)/i-24:0/a-25:0) (SMP0055249, PW056157)

Organism: Homo sapiens
Category: Disease

Description
Cardiolipin (CL) is an important component of the inner mitochondrial membrane where it constitutes about 20% of the total lipid composition. It is essential for the optimal function of numerous enzymes that are involved in mitochondrial energy metabolism. (Wikipedia) Cardiolipin biosynthesis occurs mainly in the mitochondria, but there also exists an alternative synthesis route for CDP-diacylglycerol that takes place in the endoplasmic reticulum. This second route may supplement this pathway. All membrane-localized enzymes are coloured dark green in the image. First, dihydroxyacetone phosphate (or glycerone phosphate) from glycolysis is used by the cytosolic enzyme glycerol-3-phosphate dehydrogenase [NAD(+)] to synthesize sn-glycerol 3-phosphate. Second, the mitochondrial outer membrane enzyme glycerol-3-phosphate acyltransferase esterifies an acyl-group to the sn-1 position of sn-glycerol 3-phosphate to form 1-acyl-sn-glycerol 3-phosphate (lysophosphatidic acid or LPA). Third, the enzyme 1-acyl-sn-glycerol-3-phosphate acyltransferase converts LPA into phosphatidic acid (PA or 1,2-diacyl-sn-glycerol 3-phosphate) by esterifying an acyl-group to the sn-2 position of the glycerol backbone. PA is then transferred to the inner mitochondrial membrane to continue cardiolipin synthesis. Fourth, magnesium-dependent phosphatidate cytidylyltransferase catalyzes the conversion of PA into CDP-diacylglycerol. Fifth, CDP-diacylglycerol--glycerol-3-phosphate 3-phosphatidyltransferase synthesizes phosphatidylglycerophosphate (PGP). Sixth, phosphatidylglycerophosphatase and protein-tyrosine phosphatase dephosphorylates PGP to form phosphatidylglycerol (PG). Last, cardiolipin synthase catalyzes the synthesis of cardiolipin by transferring a phosphatidyl group from a second CDP-diacylglycerol to PG. It requires a divalent metal cation cofactor. Newly synthesized cardiolipins undergo remodeling, a process carried out by the enzyme tafazzin. A mutated tafazzin gene disrupts this post-synthetic remodeling and causes Barth syndrome (BTHS), an X-linked human disease (PMID: 16973164). BTHS patients seem to lack acyl specificity and consequently, many potential cardiolipin species can exist (PMID: 16226238).

Proteins
Phosphatidate cytidylyltransferase 2 (CDS2, O95674); Cardiolipin synthase (CRLS1, Q9UJA2); CDP-diacylglycerol--glycerol-3-phosphate 3-phosphatidyltransferase, mitochondrial (PGS1, Q32NB8); Glycerol-3-phosphate acyltransferase 1, mitochondrial (GPAM, Q9HCL2); Glycerol-3-phosphate dehydrogenase [NAD(+)], cytoplasmic (GPD1, P21695); Phosphatidylglycerophosphatase and protein-tyrosine phosphatase 1 (PTPMT1, Q8WUK0); 1-acyl-sn-glycerol-3-phosphate acyltransferase epsilon (AGPAT5, Q9NUQ2)

Metabolites
(9Z,11Z)-Octadecadienoyl-CoA; CDP-DG(i-13:0/18:2(9Z,11Z)); CDP-DG(i-24:0/a-25:0); CL(i-13:0/18:2(9Z,11Z)/i-24:0/a-25:0); Coenzyme A; Cytidine monophosphate; Cytidine triphosphate; Dihydroxyacetone phosphate; Glycerol 3-phosphate; Hydrogen Ion; Isotridecanoyl-CoA; LPA(i-13:0/0:0); NAD; NADH; PA(i-13:0/18:2(9Z,11Z)); PG(i-13:0/18:2(9Z,11Z)); PGP(i-13:0/18:2(9Z,11Z)); Phosphate; Pyrophosphate; Water

Reactions and transport
1. NADH + Dihydroxyacetone phosphate + Hydrogen Ion => NAD + Glycerol 3-phosphate; enzyme: Glycerol-3-phosphate dehydrogenase [NAD(+)], cytoplasmic (GPD1)
2. Isotridecanoyl-CoA + Glycerol 3-phosphate => Coenzyme A + LPA(i-13:0/0:0); enzyme: Glycerol-3-phosphate acyltransferase 1, mitochondrial (GPAM)
3. LPA(i-13:0/0:0) + (9Z,11Z)-Octadecadienoyl-CoA => PA(i-13:0/18:2(9Z,11Z)) + Coenzyme A; enzyme: 1-acyl-sn-glycerol-3-phosphate acyltransferase epsilon (AGPAT5)
4. PA(i-13:0/18:2(9Z,11Z)) + Cytidine triphosphate => CDP-DG(i-13:0/18:2(9Z,11Z)) + Pyrophosphate; enzyme: Phosphatidate cytidylyltransferase 2 (CDS2); EC 2.7.7.41
5. CDP-DG(i-13:0/18:2(9Z,11Z)) + Glycerol 3-phosphate => Cytidine monophosphate + PGP(i-13:0/18:2(9Z,11Z)); enzyme: CDP-diacylglycerol--glycerol-3-phosphate 3-phosphatidyltransferase, mitochondrial (PGS1); EC 2.7.8.5
6. Water + PGP(i-13:0/18:2(9Z,11Z)) => PG(i-13:0/18:2(9Z,11Z)) + Phosphate; enzyme: Phosphatidylglycerophosphatase and protein-tyrosine phosphatase 1 (PTPMT1)
7. CDP-DG(i-24:0/a-25:0) + PG(i-13:0/18:2(9Z,11Z)) => Cytidine monophosphate + CL(i-13:0/18:2(9Z,11Z)/i-24:0/a-25:0); enzyme: Cardiolipin synthase (CRLS1)

Linked pathways
Glycolysis via Dihydroxyacetone phosphate

References
PMID 16678169, PMID 21173190, PMID 22409430, PMID 18238778, PMID 16460752, PMID 24549054, PMID 7772607, PMID 14702039, PMID 17974005